One subsystem of v4.1.2 (Halion1/dFBA-Y.lipo), a genome-scale metabolic model of Yarrowia lipolytica: 106 reactions and 33 genes.

reaction | equation | compartment | EC | gene rule | PMID
acetyl-CoA C-acyltransferase (palmitoyl-CoA) | 3-oxooctadecanoyl-CoA + coenzyme A → acetyl-CoA + palmitoyl-CoA | peroxisome | 2.3.1.16 | YALI0E18568g | -
acyl-CoA oxidase (hexadecanoyl-CoA) | oxygen + palmitoyl-CoA → hexadec-2-enoyl-CoA + hydrogen peroxide | peroxisome | 1.3.3.6 | YALI0D24750g | -
fatty-acid--CoA ligase (hexadecanoate) | ATP + coenzyme A + palmitate ⇌ AMP + palmitoyl-CoA + diphosphate | peroxisome | 6.2.1.3 | YALI0E16016g | -
acetyl-CoA C-acyltransferase (tetracosanoyl-CoA) | 3-oxohexacosanoyl-CoA + coenzyme A → acetyl-CoA + tetracosanoyl-CoA | peroxisome | 2.3.1.16 | YALI0E18568g | -
acyl-CoA oxidase (tetracosanoyl-CoA) | oxygen + tetracosanoyl-CoA → hydrogen peroxide + trans-tetracos-2-enoyl-CoA | peroxisome | 1.3.3.6 | YALI0E32835g or YALI0E06567g or YALI0D24750g or YALI0C23859g or YALI0E27654g or YALI0F10857g | 12697341
acetyl-CoA C-acyltransferase (myristoyl-CoA) | 3-oxopalmitoyl-CoA + coenzyme A → acetyl-CoA + myristoyl-CoA | peroxisome | 2.3.1.16 | YALI0E18568g | -
acyl-CoA oxidase (tetradecanoyl-CoA) | myristoyl-CoA + oxygen → hydrogen peroxide + trans-tetradec-2-enoyl-CoA | peroxisome | 1.3.3.6 | YALI0D24750g | -
fatty-acid--CoA ligase (tetradecanoate) | ATP + coenzyme A + myristate ⇌ AMP + myristoyl-CoA + diphosphate | peroxisome | 6.2.1.3 | YALI0E16016g | -
acetyl-CoA C-acetyltransferase | 2 acetyl-CoA → acetoacetyl-CoA + coenzyme A | cytoplasm | 2.3.1.9 | YALI0B08536g or YALI0E11099g | -
acetyl-CoA C-acetyltransferase | 2 acetyl-CoA → acetoacetyl-CoA + coenzyme A | mitochondrion | 2.3.1.9 | YALI0B08536g or YALI0E11099g | -
acetyl-CoA C-acyltransferase (lauroyl-CoA) | 3-oxotetradecanoyl-CoA + coenzyme A → acetyl-CoA + lauroyl-CoA | peroxisome | 2.3.1.16 | YALI0E18568g | -
acyl-CoA oxidase (dodecanoyl-CoA) | lauroyl-CoA + oxygen → hydrogen peroxide + trans-dodec-2-enoyl-CoA | peroxisome | 1.3.3.6 | YALI0D24750g | -
fatty-acid--CoA ligase (dodecanoate) | ATP + coenzyme A + laurate ⇌ AMP + lauroyl-CoA + diphosphate | peroxisome | 6.2.1.3 | YALI0E16016g | -
acetyl-CoA C-acyltransferase (octanoyl-CoA) | 3-oxodecanoyl-CoA + coenzyme A → acetyl-CoA + octanoyl-CoA | peroxisome | 2.3.1.16 | YALI0E18568g | -
fatty-acid--CoA ligase (octanoate) | ATP + coenzyme A + octanoate ⇌ AMP + octanoyl-CoA + diphosphate | peroxisome | 6.2.1.3 | YALI0E16016g | -
acyl-CoA oxidase (octanoyl-CoA) | octanoyl-CoA + oxygen → hydrogen peroxide + trans-oct-2-enoyl-CoA | peroxisome | 1.3.3.6 | YALI0D24750g or YALI0D27654g or YALI0C23859g | 12697341
acetyl-CoA C-acyltransferase (decanoyl-CoA) | 3-oxolauroyl-CoA + coenzyme A → acetyl-CoA + decanoyl-CoA | peroxisome | 2.3.1.16 | YALI0E18568g | -
acyl-CoA oxidase (decanoyl-CoA) | decanoyl-CoA + oxygen → hydrogen peroxide + trans-dec-2-enoyl-CoA | peroxisome | 1.3.3.6 | YALI0D24750g | -
fatty-acid--CoA ligase (decanoate) | ATP + coenzyme A + decanoate ⇌ AMP + decanoyl-CoA + diphosphate | peroxisome | 6.2.1.3 | YALI0E16016g | -
acetyl-Coa carboxylase | acetyl-CoA + ATP + bicarbonate → ADP + H+ + phosphate + malonyl-CoA | mitochondrion | 6.3.4.14, 6.4.1.2 | YALI0C11407g | 14761959
malonyl-CoA-ACP transacylase | ACP1 + malonyl-CoA ⇌ carboxyacetyl-ACP + coenzyme A | mitochondrion | 2.3.1.39 | (YALI0F30679g and YALI0A19096g and YALI0C19624g and YALI0D14850g) or (YALI0D24629g and YALI0F29975g and YALI0E18590g) | 15387819
B-ketoacyl-ACP synthase (acetoacetyl-ACP) | acetyl-ACP + carboxyacetyl-ACP + H+ → carbon dioxide + ACP1 + acetoacetyl-ACP | mitochondrion | 2.3.1.41 | (YALI0F30679g and YALI0D14850g) or (YALI0F30679g and YALI0D24629g) | 8412701
3-oxoacyl-ACP reductase (3-hydroxybutanoyl-ACP) | H+ + NADPH + acetoacetyl-ACP → NADP(+) + 3-hydroxybutanoyl-ACP | mitochondrion | 1.1.1.100 | YALI0C19965g or YALI0D05929g or YALI0F29975g | 9388293
B-ketoacyl-ACP synthase (3-oxo-hexanoyl-ACP) | carboxyacetyl-ACP + H+ + butanoyl-ACP → carbon dioxide + ACP1 + 3-oxo-hexanoyl-ACP | mitochondrion | 2.3.1.41 | (YALI0F30679g and YALI0D14850g) or (YALI0F30679g and YALI0D24629g) | 8412701
3-oxoacyl-ACP reductase (3-hydroxyhexanoyl-ACP) | H+ + NADPH + 3-oxo-hexanoyl-ACP → NADP(+) + 3-hydroxyhexanoyl-ACP | mitochondrion | 1.1.1.100 | YALI0C19965g or YALI0D05929g or YALI0F29975g | 9388293
B-ketoacyl-ACP synthase (3-oxo-octanoyl-ACP) | carboxyacetyl-ACP + H+ + hexanoyl-ACP → carbon dioxide + ACP1 + 3-oxo-octanoyl-ACP | mitochondrion | 2.3.1.41 | (YALI0F30679g and YALI0D14850g) or (YALI0F30679g and YALI0D24629g) | 8412701
3-oxoacyl-ACP reductase (3-hydroxyoctanoyl-ACP) | H+ + NADPH + 3-oxo-octanoyl-ACP → NADP(+) + 3-hydroxyoctanoyl-ACP | mitochondrion | 1.1.1.100 | YALI0C19965g or YALI0D05929g or YALI0F29975g | 9388293
acetyl-CoA carboxylase, reaction | acetyl-CoA + ATP + bicarbonate → ADP + H+ + malonyl-CoA + phosphate | cytoplasm | 6.3.4.14 | YALI0E30591g and YALI0C11407g | -
fatty-acyl-CoA synthase (n-C16:0CoA) | acetyl-CoA + 21 H+ + 7 malonyl-CoA + 14 NADPH → 7 carbon dioxide + 7 coenzyme A + 7 H2O + 14 NADP(+) + palmitoyl-CoA | cytoplasm | 2.3.1.86 | YALI0B15059g and YALI0B19382g | 22345606
fatty-acyl-CoA synthase (n-C18:0CoA) | acetyl-CoA + 24 H+ + 8 malonyl-CoA + 16 NADPH → 8 carbon dioxide + 8 coenzyme A + 8 H2O + 16 NADP(+) + stearoyl-CoA | cytoplasm | 2.3.1.86 | YALI0B15059g and YALI0B19382g | 22345606
acyl-CoA oxidase (hexacosanoyl-CoA) | hexacosanoyl-CoA + oxygen → hydrogen peroxide + trans-hexacos-2-enoyl-CoA | peroxisome | 1.3.3.6 | YALI0D24750g | -
fatty acid oxidation (C18:2) | 8 coenzyme A + 8 H2O + 8 NAD + 6 oxygen + octadec-9-ynoyl-CoA → 9 acetyl-CoA + 8 H+ + 6 hydrogen peroxide + 8 NADH | peroxisome | - | YALI0C23859g or YALI0D24750g or YALI0E06567g or YALI0E27654g or YALI0E32835g or (YALI0F10857g and YALI0E18568g and YALI0E15378g and YALI0F22121g) | -
enoyl-ACP reductase (butanoyl-ACP) | H+ + NADPH + trans-but-2-enoyl-ACP → NADP(+) + butanoyl-ACP | mitochondrion | 1.3.1.104 | YALI0C19624g | 11509667
enoyl-ACP reductase (hexanoyl-ACP) | H+ + NADPH + trans-hex-2-enoyl-ACP → NADP(+) + hexanoyl-ACP | mitochondrion | 1.3.1.104 | YALI0C19624g | 11509667
enoyl-ACP reductase (octanoyl-ACP) | H+ + NADPH + trans-oct-2-enoyl-ACP → NADP(+) + octanoyl-ACP | mitochondrion | 1.3.1.104 | YALI0C19624g | 11509667
fatty-acid--CoA ligase (dodecanoate), ER membrane | coenzyme A + ATP + laurate ⇌ lauroyl-CoA + AMP + diphosphate | endoplasmic reticulum membrane | 6.2.1.3 | YALI0D17864g | 22345606
elongase I (3-oxotetradecanoyl-CoA) | lauroyl-CoA + malonyl-CoA + H+ → carbon dioxide + coenzyme A + 3-oxotetradecanoyl-CoA | endoplasmic reticulum membrane | 2.3.1.199 | YALI0B20196g | 22345606
B-ketoacyl-CoA reductase ((S)-3-hydroxytetradecanoyl-CoA) | H+ + 3-oxotetradecanoyl-CoA + NADPH → NADP(+) + (S)-3-hydroxytetradecanoyl-CoA | endoplasmic reticulum membrane | 1.1.1.330 | YALI0A06787g | 22345606
B-hydroxyacyl-CoA dehydratase (trans-tetradec-2-enoyl-CoA) | (S)-3-hydroxytetradecanoyl-CoA ⇌ H2O + trans-tetradec-2-enoyl-CoA | endoplasmic reticulum membrane | 4.2.1.134 | YALI0F11935g | 22345606
trans-2-enoyl-CoA reductase (n-C14:0CoA) | H+ + NADPH + trans-tetradec-2-enoyl-CoA → myristoyl-CoA + NADP(+) | endoplasmic reticulum membrane | 1.3.1.93 | YALI0A04983g | 22345606
elongase I (3-oxopalmitoyl-CoA) | malonyl-CoA + H+ + myristoyl-CoA → carbon dioxide + coenzyme A + 3-oxopalmitoyl-CoA | endoplasmic reticulum membrane | 2.3.1.199 | YALI0B20196g | 22345606
B-ketoacyl-CoA reductase ((S)-3-hydroxypalmitoyl-CoA) | H+ + 3-oxopalmitoyl-CoA + NADPH → NADP(+) + (S)-3-hydroxypalmitoyl-CoA | endoplasmic reticulum membrane | 1.1.1.330 | YALI0A06787g | 22345606
B-hydroxyacyl-CoA dehydratase (trans-hexadec-2-enoyl-CoA) | (S)-3-hydroxypalmitoyl-CoA ⇌ H2O + trans-hexadec-2-enoyl-CoA | endoplasmic reticulum membrane | 4.2.1.134 | YALI0F11935g | 22345606
trans-2-enoyl-CoA reductase (n-C16:0CoA) | H+ + NADPH + trans-hexadec-2-enoyl-CoA → palmitoyl-CoA + NADP(+) | endoplasmic reticulum membrane | 1.3.1.93 | YALI0A04983g | 22345606
elongase II (3-oxooctadecanoyl-CoA) | malonyl-CoA + H+ + palmitoyl-CoA → carbon dioxide + coenzyme A + 3-oxooctadecanoyl-CoA | endoplasmic reticulum membrane | 2.3.1.199 | YALI0B20196g | 22345606
B-ketoacyl-CoA reductase (3-hydroxyoctadecanoyl-CoA) | H+ + 3-oxooctadecanoyl-CoA + NADPH → NADP(+) + 3-hydroxyoctadecanoyl-CoA | endoplasmic reticulum membrane | 1.1.1.330 | YALI0A06787g | 22345606
B-hydroxyacyl-CoA dehydratase (trans-octadec-2-enoyl-CoA) | 3-hydroxyoctadecanoyl-CoA ⇌ H2O + trans-octadec-2-enoyl-CoA | endoplasmic reticulum membrane | 4.2.1.134 | YALI0F11935g | 22345606
trans-2-enoyl-CoA reductase (n-C18:0CoA) | H+ + NADPH + trans-octadec-2-enoyl-CoA → stearoyl-CoA + NADP(+) | endoplasmic reticulum membrane | 1.3.1.93 | YALI0A04983g | 22345606
elongase II or III (3-oxoicosanoyl-CoA) | malonyl-CoA + H+ + stearoyl-CoA → carbon dioxide + coenzyme A + 3-oxoicosanoyl-CoA | endoplasmic reticulum membrane | 2.3.1.199 | YALI0B20196g | 22345606
B-ketoacyl-CoA reductase (3-hydroxyicosanoyl-CoA) | H+ + 3-oxoicosanoyl-CoA + NADPH → NADP(+) + 3-hydroxyicosanoyl-CoA | endoplasmic reticulum membrane | 1.1.1.330 | YALI0A06787g | 22345606
B-hydroxyacyl-CoA dehydratase (trans-icos-2-enoyl-CoA) | 3-hydroxyicosanoyl-CoA ⇌ H2O + trans-icos-2-enoyl-CoA | endoplasmic reticulum membrane | 4.2.1.134 | YALI0F11935g | 22345606
trans-2-enoyl-CoA reductase (n-C20:0CoA) | H+ + NADPH + trans-icos-2-enoyl-CoA → icosanoyl-CoA + NADP(+) | endoplasmic reticulum membrane | 1.3.1.93 | YALI0A04983g | 22345606
elongase II or III (3-oxodocosanoyl-CoA) | malonyl-CoA + H+ + icosanoyl-CoA → carbon dioxide + coenzyme A + 3-oxodocosanoyl-CoA | endoplasmic reticulum membrane | 2.3.1.199 | YALI0B20196g | 22345606
B-ketoacyl-CoA reductase (3-hydroxydocosanoyl-CoA) | H+ + 3-oxodocosanoyl-CoA + NADPH → NADP(+) + 3-hydroxydocosanoyl-CoA | endoplasmic reticulum membrane | 1.1.1.330 | YALI0A06787g | 22345606
B-hydroxyacyl-CoA dehydratase (trans-docos-2-enoyl-CoA) | 3-hydroxydocosanoyl-CoA ⇌ H2O + trans-docos-2-enoyl-CoA | endoplasmic reticulum membrane | 4.2.1.134 | YALI0F11935g | 22345606
trans-2-enoyl-CoA reductase (n-C22:0CoA) | H+ + NADPH + trans-docos-2-enoyl-CoA → docosanoyl-CoA + NADP(+) | endoplasmic reticulum membrane | 1.3.1.93 | YALI0A04983g | 22345606
elongase II or III (3-oxotetracosanoyl-CoA) | malonyl-CoA + H+ + docosanoyl-CoA → carbon dioxide + coenzyme A + 3-oxotetracosanoyl-CoA | endoplasmic reticulum membrane | 2.3.1.199 | YALI0B20196g | 22345606
B-ketoacyl-CoA reductase (3-hydroxytetracosanoyl-CoA) | H+ + 3-oxotetracosanoyl-CoA + NADPH → NADP(+) + 3-hydroxytetracosanoyl-CoA | endoplasmic reticulum membrane | 1.1.1.330 | YALI0A06787g | 22345606
B-hydroxyacyl-CoA dehydratase (trans-tetracos-2-enoyl-CoA) | 3-hydroxytetracosanoyl-CoA ⇌ H2O + trans-tetracos-2-enoyl-CoA | endoplasmic reticulum membrane | 4.2.1.134 | YALI0F11935g | 22345606
trans-2-enoyl-CoA reductase (n-C24:0CoA) | H+ + NADPH + trans-tetracos-2-enoyl-CoA → tetracosanoyl-CoA + NADP(+) | endoplasmic reticulum membrane | 1.3.1.93 | YALI0A04983g | 22345606
elongase III (3-oxohexacosanoyl-CoA) | malonyl-CoA + H+ + tetracosanoyl-CoA → carbon dioxide + coenzyme A + 3-oxohexacosanoyl-CoA | endoplasmic reticulum membrane | 2.3.1.199 | YALI0B20196g | 22345606
B-ketoacyl-CoA reductase ((S)-3-hydroxyhexacosanoyl-CoA) | H+ + 3-oxohexacosanoyl-CoA + NADPH → NADP(+) + (S)-3-hydroxyhexacosanoyl-CoA | endoplasmic reticulum membrane | 1.1.1.330 | YALI0A06787g | 22345606
B-hydroxyacyl-CoA dehydratase (trans-hexacos-2-enoyl-CoA) | (S)-3-hydroxyhexacosanoyl-CoA ⇌ H2O + trans-hexacos-2-enoyl-CoA | endoplasmic reticulum membrane | 4.2.1.134 | YALI0F11935g | 22345606
trans-2-enoyl-CoA reductase (n-C26:0CoA) | H+ + NADPH + trans-hexacos-2-enoyl-CoA → NADP(+) + hexacosanoyl-CoA | endoplasmic reticulum membrane | 1.3.1.93 | YALI0A04983g | 22345606
stearoyl-CoA desaturase (n-C18:0CoA - n-C18:1CoA), ER membrane | H+ + stearoyl-CoA + oxygen + NADH → 2 H2O + NAD + oleoyl-CoA | endoplasmic reticulum membrane | 1.14.19.1 | YALI0C05951g | 22345606
fatty-acid--CoA ligase (octadecenoate), ER membrane | coenzyme A + ATP + oleate ⇌ oleoyl-CoA + AMP + diphosphate | endoplasmic reticulum membrane | 6.2.1.3 | YALI0D17864g | 22345606
fatty-acid--CoA ligase (octadecanoate), ER membrane | coenzyme A + ATP + stearate ⇌ stearoyl-CoA + AMP + diphosphate | endoplasmic reticulum membrane | 6.2.1.3 | YALI0D17864g | 22345606
palmitoyl-CoA desaturase (n-C16:0CoA - n-C16:1CoA), ER membrane | H+ + palmitoyl-CoA + oxygen + NADH → 2 H2O + palmitoleoyl-CoA + NAD | endoplasmic reticulum membrane | 1.14.19.1 | YALI0C05951g | 22345606
fatty-acid--CoA ligase (hexadecenoate), ER membrane | coenzyme A + ATP + palmitoleate ⇌ palmitoleoyl-CoA + AMP + diphosphate | endoplasmic reticulum membrane | 6.2.1.3 | YALI0D17864g | 22345606
fatty-acid--CoA ligase (hexadecanoate), ER membrane | coenzyme A + ATP + palmitate ⇌ palmitoyl-CoA + AMP + diphosphate | endoplasmic reticulum membrane | 6.2.1.3 | YALI0D17864g | 22345606
fatty-acid--CoA ligase (tetradecanoate), ER membrane | coenzyme A + ATP + myristate ⇌ myristoyl-CoA + AMP + diphosphate | endoplasmic reticulum membrane | 6.2.1.3 | YALI0D17864g | 22345606
fatty-acid--CoA ligase (dodecanoate), lipid particle | coenzyme A + ATP + laurate ⇌ diphosphate + AMP + lauroyl-CoA | lipid particle | 6.2.1.3 | YALI0D17864g | 22345606
fatty-acid--CoA ligase (tetradecanoate), lipid particle | coenzyme A + ATP + myristate ⇌ diphosphate + AMP + myristoyl-CoA | lipid particle | 6.2.1.3 | YALI0D17864g | 22345606
fatty-acid--CoA ligase (hexadecanoate), lipid particle | coenzyme A + ATP + palmitate ⇌ diphosphate + AMP + palmitoyl-CoA | lipid particle | 6.2.1.3 | YALI0D17864g | 22345606
fatty-acid--CoA ligase (hexadecenoate), lipid particle | coenzyme A + ATP + palmitoleate ⇌ diphosphate + AMP + palmitoleoyl-CoA | lipid particle | 6.2.1.3 | YALI0D17864g | 22345606
fatty-acid--CoA ligase (octadecanoate), lipid particle | coenzyme A + ATP + stearate ⇌ diphosphate + AMP + stearoyl-CoA | lipid particle | 6.2.1.3 | YALI0D17864g | 22345606
fatty-acid--CoA ligase (octadecenoate), lipid particle | coenzyme A + ATP + oleate ⇌ diphosphate + AMP + oleoyl-CoA | lipid particle | 6.2.1.3 | YALI0D17864g | 22345606
fatty-acid--CoA ligase (arachidate), cell envelope | ATP + coenzyme A + arachidate ⇌ AMP + diphosphate + icosanoyl-CoA | cell envelope | 6.2.1.3 | YALI0D17864g | 22345606
fatty-acid--CoA ligase (behenate), cell envelope | ATP + coenzyme A + behenate ⇌ AMP + diphosphate + docosanoyl-CoA | cell envelope | 6.2.1.3 | YALI0D17864g | 22345606
fatty-acid--CoA ligase (lignoceric acid), cell envelope | ATP + coenzyme A + lignoceric acid ⇌ AMP + diphosphate + tetracosanoyl-CoA | cell envelope | 6.2.1.3 | YALI0D17864g | 22345606
fatty-acid--CoA ligase (cerotic acid), cell envelope | ATP + coenzyme A + cerotic acid ⇌ AMP + diphosphate + hexacosanoyl-CoA | cell envelope | 6.2.1.3 | YALI0D17864g | 22345606
acyl-CoA oxidase (palmitoleoyl-CoA) | oxygen + palmitoleoyl-CoA → hydrogen peroxide + trans-2,cis-9-hexadecadienoyl-CoA | peroxisome | 1.3.3.6 | YALI0E32835g or YALI0E06567g or YALI0D24750g or YALI0C23859g or YALI0E27654g or YALI0F10857g | 12697341
acyl-CoA oxidase (oleoyl-CoA) | oleoyl-CoA + oxygen → hydrogen peroxide + trans-2,cis-9-octadecadienoyl-CoA | peroxisome | 1.3.3.6 | YALI0E32835g or YALI0E06567g or YALI0D24750g or YALI0C23859g or YALI0E27654g or YALI0F10857g | 12697341
acetyl-CoA C-acyltransferase (acetyl-CoA) | coenzyme A + acetoacetyl-CoA → 2 acetyl-CoA | peroxisome | 2.3.1.16 | YALI0E18568g | 12697341
acetyl-CoA C-acyltransferase (butanoyl-CoA) | coenzyme A + 3-oxohexanoyl-CoA → acetyl-CoA + butanoyl-CoA | peroxisome | 2.3.1.16 | YALI0E18568g | 12697341
acyl-CoA oxidase (butanoyl-CoA) | oxygen + butanoyl-CoA → hydrogen peroxide + trans-but-2-enoyl-CoA | peroxisome | 1.3.3.6 | YALI0D24750g or YALI0D27654g or YALI0C23859g | 12697341
acetyl-CoA C-acyltransferase (hexanoyl-CoA) | coenzyme A + 3-oxooctanoyl-CoA → acetyl-CoA + hexanoyl-CoA | peroxisome | 2.3.1.16 | YALI0E18568g | 12697341
acyl-CoA oxidase (hexanoyl-CoA) | oxygen + hexanoyl-CoA → hydrogen peroxide + trans-hex-2-enoyl-CoA | peroxisome | 1.3.3.6 | YALI0D24750g or YALI0D27654g or YALI0C23859g | 12697341
acetyl-CoA C-acyltransferase (stearoyl-CoA) | coenzyme A + 3-oxoicosanoyl-CoA → acetyl-CoA + stearoyl-CoA | peroxisome | 2.3.1.16 | YALI0E18568g | 12697341
acyl-CoA oxidase (octadecanoyl-CoA) | oxygen + stearoyl-CoA → hydrogen peroxide + trans-octadec-2-enoyl-CoA | peroxisome | 1.3.3.6 | YALI0D24750g | -
acetyl-CoA C-acyltransferase (icosanoyl-CoA) | coenzyme A + 3-oxodocosanoyl-CoA → acetyl-CoA + icosanoyl-CoA | peroxisome | 2.3.1.16 | YALI0E18568g | 12697341
acyl-CoA oxidase (icosanoyl-CoA) | oxygen + icosanoyl-CoA → hydrogen peroxide + trans-icos-2-enoyl-CoA | peroxisome | 1.3.3.6 | YALI0E32835g or YALI0E06567g or YALI0D24750g or YALI0C23859g or YALI0E27654g or YALI0F10857g | 12697341
acetyl-CoA C-acyltransferase (docosanoyl-CoA) | coenzyme A + 3-oxotetracosanoyl-CoA → acetyl-CoA + docosanoyl-CoA | peroxisome | 2.3.1.16 | YALI0E18568g | 12697341
acyl-CoA oxidase (docosanoyl-CoA) | oxygen + docosanoyl-CoA → hydrogen peroxide + trans-docos-2-enoyl-CoA | peroxisome | 1.3.3.6 | YALI0E32835g or YALI0E06567g or YALI0D24750g or YALI0C23859g or YALI0E27654g or YALI0F10857g | 12697341
acetyl-CoA C-acyltransferase (cis-tetradec-7-enoyl-CoA) | coenzyme A + 3-oxo-cis-hexadec-9-enoyl-CoA → acetyl-CoA + cis-tetradec-7-enoyl-CoA | peroxisome | 2.3.1.16 | YALI0E18568g | 12697341
acyl-CoA oxidase (cis-tetradec-7-enoyl-CoA) | oxygen + cis-tetradec-7-enoyl-CoA → hydrogen peroxide + trans-2,cis-7-tetradecadienoyl-CoA | peroxisome | 1.3.3.6 | YALI0E32835g or YALI0E06567g or YALI0D24750g or YALI0C23859g or YALI0E27654g or YALI0F10857g | 12697341
acetyl-CoA C-acyltransferase (cis-dodec-5-enoyl-CoA) | coenzyme A + 3-oxo-cis-tetradec-7-enoyl-CoA → acetyl-CoA + cis-dodec-5-enoyl-CoA | peroxisome | 2.3.1.16 | YALI0E18568g | 12697341
acyl-CoA oxidase (cis-dodec-5-enoyl-CoA) | oxygen + cis-dodec-5-enoyl-CoA → hydrogen peroxide + trans-2,cis-5-dodecadienoyl-CoA | peroxisome | 1.3.3.6 | YALI0E32835g or YALI0E06567g or YALI0D24750g or YALI0C23859g or YALI0E27654g or YALI0F10857g | 12697341
acetyl-CoA C-acyltransferase (cis-dec-3-enoyl-CoA) | coenzyme A + 3-oxo-cis-dodec-5-enoyl-CoA → acetyl-CoA + cis-dec-3-enoyl-CoA | peroxisome | 2.3.1.16 | YALI0E18568g | 12697341
acetyl-CoA C-acyltransferase (cis-hexadec-7-enoyl-CoA) | coenzyme A + 3-oxo-cis-octadec-9-enoyl-CoA → acetyl-CoA + cis-hexadec-7-enoyl-CoA | peroxisome | 2.3.1.16 | YALI0E18568g | 12697341
acyl-CoA oxidase (cis-hexadec-7-enoyl-CoA) | oxygen + cis-hexadec-7-enoyl-CoA → hydrogen peroxide + trans-2,cis-7-hexadecadienoyl-CoA | peroxisome | 1.3.3.6 | YALI0E32835g or YALI0E06567g or YALI0D24750g or YALI0C23859g or YALI0E27654g or YALI0F10857g | 12697341
acetyl-CoA C-acyltransferase (cis-tetradec-5-enoyl-CoA) | coenzyme A + 3-oxo-cis-hexadec-7-enoyl-CoA → acetyl-CoA + cis-tetradec-5-enoyl-CoA | peroxisome | 2.3.1.16 | YALI0E18568g | 12697341
acyl-CoA oxidase (cis-tetradec-5-enoyl-CoA) | oxygen + cis-tetradec-5-enoyl-CoA → hydrogen peroxide + trans-2,cis-5-tetradecadienoyl-CoA | peroxisome | 1.3.3.6 | YALI0E32835g or YALI0E06567g or YALI0D24750g or YALI0C23859g or YALI0E27654g or YALI0F10857g | 12697341
acetyl-CoA C-acyltransferase (cis-dodec-3-enoyl-CoA) | coenzyme A + 3-oxo-cis-tetradec-5-enoyl-CoA → acetyl-CoA + cis-dodec-3-enoyl-CoA | peroxisome | 2.3.1.16 | YALI0E18568g | 12697341
fatty-acid--CoA ligase (butyrate) | ATP + coenzyme A + butyrate → AMP + butanoyl-CoA + diphosphate | peroxisome | 6.2.1.3 | YALI0E16016g | -
peroxisomal acyl-CoA thioesterase (18:2) | H2O + linoleoyl-CoA → coenzyme A + H+ + linoleate | peroxisome | 3.1.2.2 | YALI0F14729g | -

Genes: YALI0E18568g, YALI0B08536g, YALI0E11099g, YALI0C11407g, YALI0E30591g, YALI0D24750g, YALI0C23859g, YALI0E06567g, YALI0E27654g, YALI0E32835g, YALI0F10857g, YALI0E15378g, YALI0F22121g, YALI0E16016g, YALI0F30679g, YALI0A19096g, YALI0C19624g, YALI0D14850g, YALI0D24629g, YALI0F29975g, YALI0E18590g, YALI0B15059g, YALI0B19382g, YALI0C19965g, YALI0D05929g, YALI0B20196g, YALI0A06787g, YALI0F11935g, YALI0A04983g, YALI0C05951g, YALI0D17864g, YALI0D27654g, YALI0F14729g

Subsystem: Fatty acid metabolism